Alanine, aspartate and glutamate metabolism in Bacillus cereus FRI-35
Subsystem of Path2Models BMID000000142360, a genome-scale metabolic model of Bacillus cereus FRI-35. It holds 33 reactions and 36 genes.
The model assigns no subsystems; reactions are grouped by the KEGG pathway of their KEGG reaction, so a group may be only a fragment of its pathway. Arrows are two-way because the pipeline did not curate directions.

- H2O + L-glutamine zwitterion + 5-phosphoribosyl diphosphate <-> diphosphate(3-) + 5-phosphonato-D-ribosylaminium(1-) + L-glutamate in the intracellular. 5-phosphoribosylamine:diphosphate phospho-alpha-D-ribosyltransferase (glutamate-amidating) (EC 2.4.2.14), encoded by BCK_06430.
- H2O + 2 ATP + L-glutamine zwitterion + bicarbonate <-> 2 H(+) + carbamoyl phosphate(2-) + 2 ADP + L-glutamate + phosphate in the intracellular. hydrogen-carbonate:L-glutamine amido-ligase (ADP-forming, carbamate-phosphorylating) (EC 6.3.5.5), encoded by BCK_15800 or BCK_15805.
- H(+) + N-carbamoyl-L-aspartate(2-) + phosphate <-> carbamoyl phosphate(2-) + L-aspartate(1-) in the intracellular. carbamoyl-phosphate:L-aspartate carbamoyltransferase (EC 2.1.3.2), encoded by BCK_15790.
- H(+) + IMP(2-) + L-aspartate(1-) + GTP <-> 2 H(+) + GDP(2-) + N(6)-(1,2-dicarboxylatoethyl)-AMP(4-) + phosphate in the intracellular. IMP:L-aspartate ligase (GDP-forming) (EC 6.3.4.4), encoded by BCK_07955.
- AMP + fumarate(2-) <-> N(6)-(1,2-dicarboxylatoethyl)-AMP(4-) in the intracellular. N6-(1,2-dicarboxyethyl)AMP AMP-lyase (fumarate-forming) (EC 4.3.2.2), encoded by BCK_06455.
- H(+) + diphosphate(3-) + AMP + L-asparagine zwitterion <-> NH4(+) + ATP + L-aspartate(1-) in the intracellular. L-aspartate:ammonia ligase (AMP-forming) (EC 6.3.1.1, 6.3.5.4), encoded by BCK_25590 or BCK_00900 or BCK_02605 or BCK_22405 or BCK_23575 or BCK_25820.
- H2O + ATP + L-glutamine zwitterion + L-aspartate(1-) <-> H(+) + diphosphate(3-) + AMP + L-asparagine zwitterion + L-glutamate in the intracellular. L-aspartate:L-glutamine amido-ligase (AMP-forming) (EC 6.3.5.4), encoded by BCK_02605 or BCK_22405 or BCK_23575 or BCK_25820 or BCK_00900 or BCK_25590 or BCK_05485.
- NH4(+) + L-aspartate(1-) <-> L-asparagine zwitterion + H2O in the intracellular. L-Asparagine amidohydrolase (EC 3.5.1.1, 3.5.1.38, 3.5.5.4), encoded by BCK_00900 or BCK_02605 or BCK_22405 or BCK_23575 or BCK_25590 or BCK_25820.
- oxaloacetate + L-glutamate <-> 2-oxoglutarate + L-aspartate(1-) in the intracellular. L-Aspartate:2-oxoglutarate aminotransferase (EC 2.6.1.1), encoded by BCK_00650.
- H(+) + 2-oxoglutarate + L-glutamine zwitterion + NADPH <-> NADP(+) + 2 L-glutamate in the intracellular. L-Glutamate:NADP+ oxidoreductase (transaminating) (EC 1.4.1.13), encoded by BCK_05485 or BCK_00650 or BCK_00925 or BCK_02605 or BCK_22405 or BCK_23575 or BCK_25820.
- H(+) + NADH(2-) + 2-oxoglutarate + L-glutamine zwitterion <-> NAD(+) + 2 L-glutamate in the intracellular. L-glutamate:NAD+ oxidoreductase (transaminating) (EC 1.4.1.14), encoded by BCK_05485 or BCK_00650 or BCK_00925 or BCK_02605 or BCK_22405 or BCK_23575 or BCK_25820.
- H2O + NAD(+) + L-glutamate <-> H(+) + NADH(2-) + NH4(+) + 2-oxoglutarate in the intracellular. L-glutamate:NAD+ oxidoreductase (deaminating) (EC 1.4.1.2, 1.4.1.3, 1.4.1.4), encoded by BCK_00925 or BCK_00650 or BCK_05485.
- 4-oxobutanoate + L-glutamate <-> 4-aminobutanoate + 2-oxoglutarate in the intracellular. 4-aminobutanoate:2-oxoglutarate aminotransferase (EC 2.6.1.19), encoded by BCK_06285.
- H(+) + L-glutamate <-> CO(2) + 4-aminobutanoate in the intracellular. L-glutamate 1-carboxy-lyase (4-aminobutanoate-forming) (EC 4.1.1.15, 4.1.1.19), encoded by BCK_21520.
- 4-oxobutanoate + L-alanine zwitterion <-> 4-aminobutanoate + pyruvate in the intracellular. 4-aminobutyrate transaminase (pyruvate dependent) (EC 2.6.1.-, 2.6.1.96), encoded by BCK_06285.
- H2O + L-alanine zwitterion + NAD(+) <-> H(+) + NADH(2-) + NH4(+) + pyruvate in the intracellular. L-Alanine:NAD+ oxidoreductase (deaminating) (EC 1.4.1.1), encoded by BCK_05175 or BCK_12095.
- 2 H(+) + NADH(2-) + succinate(2-) <-> 4-oxobutanoate + H2O + NAD(+) in the intracellular. Succinate-semialdehyde:NAD+ oxidoreductase (EC 1.2.1.16, 1.2.1.24), encoded by BCK_06275.
- 2 H2O + (S)-1-pyrroline-5-carboxylate + NAD(+) <-> H(+) + NADH(2-) + L-glutamate in the intracellular. (S)-1-pyrroline-5-carboxylate:NAD+ oxidoreductase (EC 1.5.1.-, 1.5.1.12), encoded by BCK_06365.
- H(+) + L-glutamine zwitterion + ADP + phosphate <-> NH4(+) + ATP + L-glutamate in the intracellular. L-Glutamate:ammonia ligase (ADP-forming) (EC 6.3.1.2), encoded by BCK_16725 or BCK_05630.
- H2O + L-glutamine zwitterion <-> NH4(+) + L-glutamate in the intracellular. L-Glutamine amidohydrolase (EC 1.4.1.13, 1.4.7.1, 3.5.1.2, 3.5.1.38, 4.3.3.6, 6.3.5.4, 6.3.5.5), encoded by BCK_05630 or BCK_16725.
- 2 H2O + (S)-1-pyrroline-5-carboxylate + NADP(+) <-> H(+) + NADPH + L-glutamate in the intracellular. (S)-1-pyrroline-5-carboxylate:NADP+ oxidoreductase (EC 1.5.1.12), encoded by BCK_06365.
- L-glutamine zwitterion + beta-D-fructofuranose 6-phosphate(2-) <-> 2-ammonio-2-deoxy-D-glucopyranose 6-phosphate(1-) + L-glutamate in the intracellular. L-glutamine:D-fructose-6-phosphate isomerase (deaminating) (EC 2.6.1.16), encoded by BCK_07080 or BCK_14935.
- H2O + NADP(+) + L-glutamate <-> H(+) + NH4(+) + 2-oxoglutarate + NADPH in the intracellular. L-Glutamate:NADP+ oxidoreductase (deaminating) (EC 1.4.1.13, 1.4.1.2, 1.4.1.3, 1.4.1.4), encoded by BCK_00650 or BCK_00925 or BCK_05485.
- pyruvate + L-glutamate <-> 2-oxoglutarate + L-alanine zwitterion in the intracellular. L-Alanine:2-oxoglutarate aminotransferase (EC 2.6.1.2), encoded by BCK_05175 or BCK_12095 or BCK_00650.
- pyruvate + glycine <-> L-alanine zwitterion + glyoxylate in the intracellular. L-Alanine:glyoxylate aminotransferase (EC 2.6.1.44), encoded by BCK_05175 or BCK_12095.
- pyruvate + L-aspartate(1-) <-> L-alanine zwitterion + oxaloacetate in the intracellular. L-alanine:oxaloacetate aminotransferase (EC 2.6.1.12), encoded by BCK_05175 or BCK_12095.
- H2O + dioxygen + L-aspartate(1-) <-> NH4(+) + hydrogen peroxide + oxaloacetate in the intracellular. L-Aspartic acid:oxygen oxidoreductase (deaminating) (EC 1.4.3.15, 1.4.3.16, 1.4.3.2), encoded by BCK_13040.
- NH4(+) + fumarate(2-) <-> L-aspartate(1-) in the intracellular. L-Aspartate ammonia-lyase (EC 3.5.1.38, 4.3.1.1), encoded by BCK_05100 or BCK_25625.
- D-aspartate(1-) <-> L-aspartate(1-) in the intracellular. aspartate racemase (EC 5.1.1.13), encoded by BCK_06495 or BCK_11415 or BCK_21655 or BCK_23705.
- H(+) + diphosphate(3-) + AMP + (N(omega)-L-arginino)succinate(1-) <-> L-citrulline zwitterion + ATP + L-aspartate(1-) in the intracellular. L-Citrulline:L-aspartate ligase (AMP-forming) (EC 6.3.4.5), encoded by BCK_12050.
- 3 H(+) + carbamoyl phosphate(2-) + 2 ADP + phosphate <-> CO(2) + NH4(+) + H2O + 2 ATP in the intracellular. Carbon-dioxide:ammonia ligase (ADP-forming,carbamate-phosphorylating) (EC 6.3.4.16), encoded by BCK_06005.
- 2 H(+) + succinate(2-) + NADPH <-> 4-oxobutanoate + H2O + NADP(+) in the intracellular. Succinate-semialdehyde:NADP+ oxidoreductase (EC 1.2.1.16, 1.2.1.79), encoded by BCK_06275.
- L-argininium(1+) + fumarate(2-) <-> (N(omega)-L-arginino)succinate(1-) in the intracellular. 2-(Nomega-L-arginino)succinate arginine-lyase (fumarate-forming) (EC 4.3.2.1), encoded by BCK_12055 or BCK_17515.

Genes: BCK_06430, BCK_06455, BCK_07955, BCK_15800, BCK_15805, BCK_15790, BCK_25590, BCK_00900, BCK_02605, BCK_22405, BCK_23575, BCK_25820, BCK_05485, BCK_06495, BCK_11415, BCK_21655, BCK_23705, BCK_13040, BCK_00650, BCK_12050, BCK_05100, BCK_25625, BCK_12055, BCK_17515, BCK_05175, BCK_12095, BCK_06275, BCK_00925, BCK_06285, BCK_21520, BCK_16725, BCK_05630, BCK_06365, BCK_07080, BCK_14935, BCK_06005